De Novo Triacylglycerol Biosynthesis TG(14:1(9Z)/22:1(13Z)/14:1(9Z)) (SMP0020899, PW021774)

Organism: Homo sapiens
Category: Metabolite Pathway / Metabolic

Description:
A triglyceride (TG, triacylglycerol, TAG, or triacylglyceride) is an ester derived from glycerol and three fatty acids. Triglycerides are the main constituents of body fat in humans and other animals, as well as vegetable fat. They are also present in the blood to enable the bidirectional transference of adipose fat and blood glucose from the liver, and are a major component of human skin oils. (Wikipedia) De novo biosynthesis of triglycerides is also known as the phosphatidic acid pathway, and it is mainly associated with the liver and adipose tissue. All membrane-localized enzymes are coloured dark green in the image. First, dihydroxyacetone phosphate (or glycerone phosphate) from glycolysis is used by the cytosolic enzyme glycerol-3-phosphate dehydrogenase [NAD(+)] to synthesize sn-glycerol 3-phosphate. Second, the mitochondrial outer membrane enzyme glycerol-3-phosphate acyltransferase esterifies an acyl-group to the sn-1 position of sn-glycerol 3-phosphate to form 1-acyl-sn-glycerol 3-phosphate (lysophosphatidic acid or LPA). The next three steps are localized to the endoplasmic reticulum membrane. The enzyme 1-acyl-sn-glycerol-3-phosphate acyltransferase converts LPA into phosphatidic acid (1,2-diacyl-sn-glycerol 3-phosphate) by esterifying an acyl-group to the sn-2 position of the glycerol backbone. Next, magnesium-dependent phosphatidate phosphatase catalyzes the conversion of phosphatidic acid into diacylglycerol. Last, the enzyme diacylglycerol O-acyltransferase synthesizes triacylglycerol from diacylglycerol and a fatty acyl-CoA.

Proteins:
Glycerol-3-phosphate acyltransferase 1, mitochondrial (GPAM, Q9HCL2); Glycerol-3-phosphate dehydrogenase [NAD(+)], cytoplasmic (GPD1, P21695); 1-acyl-sn-glycerol-3-phosphate acyltransferase alpha (AGPAT1, Q99943); Diacylglycerol O-acyltransferase 1 (DGAT1, O75907); Phosphatidate phosphatase LPIN1 (LPIN1, Q14693)

Metabolites:
Coenzyme A; DG(14:1(9Z)/22:1(13Z)/0:0); Dihydroxyacetone phosphate; Erucoyl-CoA; Glycerol 3-phosphate; Hydrogen Ion; LPA(14:1(9Z)/0:0); Myristoleoyl-CoA; NAD; NADH; PA(14:1(9Z)/22:1(13Z)); Phosphate; TG(14:1(9Z)/22:1(13Z)/14:1(9Z)); Water

Reactions and transport:
1. NADH + Dihydroxyacetone phosphate + Hydrogen Ion => NAD + Glycerol 3-phosphate; enzyme: Glycerol-3-phosphate dehydrogenase [NAD(+)], cytoplasmic (GPD1)
2. Myristoleoyl-CoA + Glycerol 3-phosphate => Coenzyme A + LPA(14:1(9Z)/0:0); enzyme: Glycerol-3-phosphate acyltransferase 1, mitochondrial (GPAM)
3. LPA(14:1(9Z)/0:0) + Erucoyl-CoA => Coenzyme A + PA(14:1(9Z)/22:1(13Z)); enzyme: 1-acyl-sn-glycerol-3-phosphate acyltransferase alpha (AGPAT1)
4. Water + PA(14:1(9Z)/22:1(13Z)) => DG(14:1(9Z)/22:1(13Z)/0:0) + Phosphate; enzyme: Phosphatidate phosphatase LPIN1 (LPIN1)
5. DG(14:1(9Z)/22:1(13Z)/0:0) + Myristoleoyl-CoA => Coenzyme A + TG(14:1(9Z)/22:1(13Z)/14:1(9Z)); enzyme: Diacylglycerol O-acyltransferase 1 (DGAT1)

Linked pathways:
Glycolysis via Dihydroxyacetone phosphate

References:
PMID 18238778, PMID 21873652, PMID 16214399, PMID 8944226, PMID 24549054, PMID 7772607, PMID 14702039, PMID 17974005